# Vancomycin resistance - Paenibacillus sp. Y412MC10
KEGG pathway gym01502
Organism: Paenibacillus sp. Y412MC10 (Prokaryotes > Bacteria > Bacilli > Paenibacillus)
Derived from the reference map by orthology, which does not show that the pathway is active here.
Class: Human Diseases > Drug resistance: antimicrobial

[Interactions and regulation (reference wiring, genes placed by orthology)]
  GYMC10_1258 [vanRC] induces expression of GYMC10_0720 [vanY]/GYMC10_2502 [vanY]/GYMC10_2687 [vanY].

[Genes]
  GYMC10_1258: two component transcriptional regulator, winged helix family [K18349]
  GYMC10_0868: D-alanine/D-alanine ligase [K01921; EC 6.3.2.4]
  GYMC10_4662: D-alanine/D-alanine ligase [K01921; EC 6.3.2.4]
  GYMC10_5264: alanine racemase [K01775; EC 5.1.1.1]
  GYMC10_1813: UDP-N-acetylmuramoylalanyl-D-glutamyl-2,6-diaminopimelate/D-alanyl-D-alanyl ligase [K01929; EC 6.3.2.10]
  GYMC10_1814: phospho-N-acetylmuramoyl-pentapeptide-transferase [K01000; EC 2.7.8.13]
  GYMC10_2515: Phospho-N-acetylmuramoyl-pentapeptide-transferase [K01000; EC 2.7.8.13]
  GYMC10_1817: UDP-N-acetylglucosamine--N-acetylmuramyl-(pentapeptide) pyrophosphoryl-undecaprenol N-acetylglucosamine transferase [K02563; EC 2.4.1.227]
  GYMC10_0720: peptidase M15B and M15C DD-carboxypeptidase VanY/endolysin [K07260; EC 3.4.17.14]
  GYMC10_2502: Serine-type D-Ala-D-Ala carboxypeptidase [K07260; EC 3.4.17.14]
  GYMC10_2687: peptidase M15B and M15C DD-carboxypeptidase VanY/endolysin [K07260; EC 3.4.17.14]
  GYMC10_0653: VanW family protein [K18346]
